AGORA2 Escherichia coli TW15901: Transport, periplasmatic (part 1 of 5)
Organism: Escherichia coli TW15901
1140 reactions.

1. 1,5-Diaminopentane diffusion extracellular to periplasm
   1,5-Diaminopentane [extracellular space] ⇌ 1,5-Diaminopentane [periplasm]

2. Lysine/Cadaverine antiporter, periplasmatic
   1,5-Diaminopentane [cytosol] + H+ [periplasm] + L-lysine [periplasm] ⇌ 1,5-Diaminopentane [periplasm] + H+ [cytosol] + L-lysine [cytosol]

3. L-lysine reversible transport via proton symport, periplasmatic
   H+ [periplasm] + L-lysine [periplasm] ⇌ H+ [cytosol] + L-lysine [cytosol]

4. L-lysine transport out via proton antiport (cytoplasm to extracellular), periplasmatic
   H+ [periplasm] + L-lysine [cytosol] → H+ [cytosol] + L-lysine [periplasm]

5. L-lysine diffusion extracellular to periplasm
   L-lysine [extracellular space] ⇌ L-lysine [periplasm]

6. 1,5-Diaminopentane (cadaverine) export, periplasmatic
   1,5-Diaminopentane [cytosol] → 1,5-Diaminopentane [periplasm]

7. 1-hydroxy S-ibuprofen-glucuronide diffusion extracellular to periplasm
   1-hydroxy S-ibuprofen-glucuronide [extracellular space] ⇌ 1-hydroxy S-ibuprofen-glucuronide [periplasm]

8. Glucuronate transport in via proton symport (in),1-hydroxy S-ibuprofen-glucuronide, periplasmatic
   1-hydroxy S-ibuprofen-glucuronide [periplasm] + H+ [periplasm] → 1-hydroxy S-ibuprofen-glucuronide [cytosol] + H+ [cytosol]

9. beta-glucuronidase reaction product export,1-hydroxy S-ibuprofen, periplasmatic
   1-hydroxy S-ibuprofen [cytosol] → 1-hydroxy S-ibuprofen [periplasm]

10. 1-hydroxy S-ibuprofen diffusion extracellular to periplasm
   1-hydroxy S-ibuprofen [extracellular space] ⇌ 1-hydroxy S-ibuprofen [periplasm]

11. 1-OH-midazolam-glucuronide diffusion extracellular to periplasm
   1-OH-midazolam-glucuronide [extracellular space] ⇌ 1-OH-midazolam-glucuronide [periplasm]

12. Glucuronate transport in via proton symport 1-OH-midazolam-glucuronide, periplasmatic
   1-OH-midazolam-glucuronide [periplasm] + H+ [periplasm] → 1-OH-midazolam-glucuronide [cytosol] + H+ [cytosol]

13. beta-glucuronidase reaction product export 1-OH-midazolam, periplasmatic
   1-OH-midazolam [cytosol] → 1-OH-midazolam [periplasm]

14. 1-OH-midazolam diffusion extracellular to periplasm
   1-OH-midazolam [extracellular space] ⇌ 1-OH-midazolam [periplasm]

15. 2-Dehydro-3-deoxy-D-gluconate diffusion extracellular to periplasm
   2-Dehydro-3-deoxy-D-gluconate [extracellular space] ⇌ 2-Dehydro-3-deoxy-D-gluconate [periplasm]

16. 2-dehydro-3-deoxy-D-gluconate transport via proton symport, reversible, periplasmatic
   2-Dehydro-3-deoxy-D-gluconate [periplasm] + H+ [periplasm] ⇌ 2-Dehydro-3-deoxy-D-gluconate [cytosol] + H+ [cytosol]

17. 2-Demethylmenaquinone 8 diffusion extracellular to periplasm
   2-Demethylmenaquinone 8 [extracellular space] ⇌ 2-Demethylmenaquinone 8 [periplasm]

18. 2-Demethylmenaquinone 8 uptake via ABC transporter, periplasmatic
   2-Demethylmenaquinone 8 [periplasm] + ATP [cytosol] + H2O [cytosol] → 2-Demethylmenaquinone 8 [cytosol] + ADP [cytosol] + H+ [cytosol] + phosphate [cytosol]

19. 2-hydroxy-atorvastatin-acyl-glucuronide diffusion extracellular to periplasm
   2-hydroxy-atorvastatin-acyl-glucuronide [extracellular space] ⇌ 2-hydroxy-atorvastatin-acyl-glucuronide [periplasm]

20. Glucuronate transport in via proton symport 2-hydroxy-atorvastatin-acyl-glucuronide, periplasmatic
   2-hydroxy-atorvastatin-acyl-glucuronide [periplasm] + H+ [periplasm] → 2-hydroxy-atorvastatin-acyl-glucuronide [cytosol] + H+ [cytosol]

21. beta-glucuronidase reaction product export 2-hydroxy-atorvastatin-acid / ortho-hydroxy-atorvastatin acid, periplasmatic
   2-hydroxy-atorvastatin-acid / ortho-hydroxy-atorvastatin acid [cytosol] → 2-hydroxy-atorvastatin-acid / ortho-hydroxy-atorvastatin acid [periplasm]

22. 2-hydroxy-atorvastatin-acid / ortho-hydroxy-atorvastatin acid diffusion extracellular to periplasm
   2-hydroxy-atorvastatin-acid / ortho-hydroxy-atorvastatin acid [extracellular space] ⇌ 2-hydroxy-atorvastatin-acid / ortho-hydroxy-atorvastatin acid [periplasm]

23. 2-hydroxy-atorvastatin-lactone-glucuronide diffusion extracellular to periplasm
   2-hydroxy-atorvastatin-lactone-glucuronide [extracellular space] ⇌ 2-hydroxy-atorvastatin-lactone-glucuronide [periplasm]

24. Glucuronate transport in via proton symport 2-hydroxy-atorvastatin-lactone-glucuronide, periplasmatic
   2-hydroxy-atorvastatin-lactone-glucuronide [periplasm] + H+ [periplasm] → 2-hydroxy-atorvastatin-lactone-glucuronide [cytosol] + H+ [cytosol]

25. beta-glucuronidase reaction product export 2-hydroxy-atorvastatin-lactone / ortho-hydroxy-atorvastatin lactone, periplasmatic
   2-hydroxy-atorvastatin-lactone / ortho-hydroxy-atorvastatin lactone [cytosol] → 2-hydroxy-atorvastatin-lactone / ortho-hydroxy-atorvastatin lactone [periplasm]

26. 2-hydroxy-atorvastatin-lactone / ortho-hydroxy-atorvastatin lactone diffusion extracellular to periplasm
   2-hydroxy-atorvastatin-lactone / ortho-hydroxy-atorvastatin lactone [extracellular space] ⇌ 2-hydroxy-atorvastatin-lactone / ortho-hydroxy-atorvastatin lactone [periplasm]

27. 2-hydroxy S-ibuprofen-glucuronide diffusion extracellular to periplasm
   2-hydroxy S-ibuprofen-glucuronide [extracellular space] ⇌ 2-hydroxy S-ibuprofen-glucuronide [periplasm]

28. Glucuronate transport in via proton symport (in),2-hydroxy S-ibuprofen-glucuronide, periplasmatic
   2-hydroxy S-ibuprofen-glucuronide [periplasm] + H+ [periplasm] → 2-hydroxy S-ibuprofen-glucuronide [cytosol] + H+ [cytosol]

29. beta-glucuronidase reaction product export,2-hydroxy-S-ibuprofen, periplasmatic
   2-hydroxy-S-ibuprofen [cytosol] → 2-hydroxy-S-ibuprofen [periplasm]

30. 2-hydroxy-S-ibuprofen diffusion extracellular to periplasm
   2-hydroxy-S-ibuprofen [extracellular space] ⇌ 2-hydroxy-S-ibuprofen [periplasm]

31. 2-Hydroxyphenylacetate diffusion extracellular to periplasm
   2-Hydroxyphenylacetate [extracellular space] ⇌ 2-Hydroxyphenylacetate [periplasm]

32. 2-Hydroxyphenylacetate transport in via proton symport reversible, periplasmatic
   2-Hydroxyphenylacetate [periplasm] + H+ [periplasm] ⇌ 2-Hydroxyphenylacetate [cytosol] + H+ [cytosol]

33. 2-Oxobutanoate diffusion extracellular to periplasm
   2-Oxobutanoate [extracellular space] ⇌ 2-Oxobutanoate [periplasm]

34. 2-Oxobutanoate transport via proton symport, reversible, periplasmatic
   2-Oxobutanoate [periplasm] + H+ [periplasm] ⇌ 2-Oxobutanoate [cytosol] + H+ [cytosol]

35. 2-Hydroxy Carbamazepine Glucuronide diffusion extracellular to periplasm
   2-Hydroxy Carbamazepine Glucuronide [extracellular space] ⇌ 2-Hydroxy Carbamazepine Glucuronide [periplasm]

36. Glucuronate transport in via proton symport 2-Hydroxy Carbamazepine Glucuronide, periplasmatic
   2-Hydroxy Carbamazepine Glucuronide [periplasm] + H+ [periplasm] → 2-Hydroxy Carbamazepine Glucuronide [cytosol] + H+ [cytosol]

37. beta-glucuronidase reaction product export 2-Hydroxycarbamazepine, periplasmatic
   2-Hydroxycarbamazepine [cytosol] → 2-Hydroxycarbamazepine [periplasm]

38. 2-Hydroxycarbamazepine diffusion extracellular to periplasm
   2-Hydroxycarbamazepine [extracellular space] ⇌ 2-Hydroxycarbamazepine [periplasm]

39. 2-Hydroxymetronidazole Glucuronide diffusion extracellular to periplasm
   2-Hydroxymetronidazole Glucuronide [extracellular space] ⇌ 2-Hydroxymetronidazole Glucuronide [periplasm]

40. Glucuronate transport in via proton symport 2-Hydroxymetronidazole Glucuronide, periplasmatic
   2-Hydroxymetronidazole Glucuronide [periplasm] + H+ [periplasm] → 2-Hydroxymetronidazole Glucuronide [cytosol] + H+ [cytosol]

41. beta-glucuronidase reaction product export 2-Hydroxymetronidazole, periplasmatic
   2-Hydroxymetronidazole [cytosol] → 2-Hydroxymetronidazole [periplasm]

42. 2-Hydroxymetronidazole diffusion extracellular to periplasm
   2-Hydroxymetronidazole [extracellular space] ⇌ 2-Hydroxymetronidazole [periplasm]

43. (3,4-dihydroxyphenyl)acetate diffusion extracellular to periplasm
   (3,4-dihydroxyphenyl)acetate [extracellular space] ⇌ (3,4-dihydroxyphenyl)acetate [periplasm]

44. (3,4-dihydroxyphenyl)acetate transport in via proton symport reversible, periplasmatic
   (3,4-dihydroxyphenyl)acetate [periplasm] + H+ [periplasm] ⇌ (3,4-dihydroxyphenyl)acetate [cytosol] + H+ [cytosol]

45. L-dopa diffusion extracellular to periplasm
   L-dopa [extracellular space] ⇌ L-dopa [periplasm]

46. L-Dopa/Dopamine antiport, periplasmatic
   L-dopa [periplasm] + Dopamine [cytosol] ⇌ L-dopa [cytosol] + Dopamine [periplasm]

47. Dopamine diffusion extracellular to periplasm
   Dopamine [extracellular space] ⇌ Dopamine [periplasm]

48. 3-hydroxy S-ibuprofen-glucuronide diffusion extracellular to periplasm
   3-hydroxy S-ibuprofen-glucuronide [extracellular space] ⇌ 3-hydroxy S-ibuprofen-glucuronide [periplasm]

49. Glucuronate transport in via proton symport (in),3-hydroxy S-ibuprofen-glucuronide, periplasmatic
   3-hydroxy S-ibuprofen-glucuronide [periplasm] + H+ [periplasm] → 3-hydroxy S-ibuprofen-glucuronide [cytosol] + H+ [cytosol]

50. beta-glucuronidase reaction product export,3-hydroxy S-ibuprofen, periplasmatic
   3-hydroxy S-ibuprofen [cytosol] → 3-hydroxy S-ibuprofen [periplasm]

51. 3-hydroxy S-ibuprofen diffusion extracellular to periplasm
   3-hydroxy S-ibuprofen [extracellular space] ⇌ 3-hydroxy S-ibuprofen [periplasm]

52. 3-Hydroxyphenylacetate diffusion extracellular to periplasm
   3-Hydroxyphenylacetate [extracellular space] ⇌ 3-Hydroxyphenylacetate [periplasm]

53. 3-Hydroxyphenylacetate transport in via proton symport reversible, periplasmatic
   3-Hydroxyphenylacetate [periplasm] + H+ [periplasm] ⇌ 3-Hydroxyphenylacetate [cytosol] + H+ [cytosol]

54. beta-glucuronidase reaction product export 3-methoxy-acetaminophen, periplasmatic
   3-methoxy-acetaminophen [cytosol] → 3-methoxy-acetaminophen [periplasm]

55. 3-methoxy-acetaminophen diffusion extracellular to periplasm
   3-methoxy-acetaminophen [extracellular space] ⇌ 3-methoxy-acetaminophen [periplasm]

56. 3-Hydroxy Carbamazepine Glucuronide diffusion extracellular to periplasm
   3-Hydroxy Carbamazepine Glucuronide [extracellular space] ⇌ 3-Hydroxy Carbamazepine Glucuronide [periplasm]

57. Glucuronate transport in via proton symport 3-Hydroxy Carbamazepine Glucuronide, periplasmatic
   3-Hydroxy Carbamazepine Glucuronide [periplasm] + H+ [periplasm] → 3-Hydroxy Carbamazepine Glucuronide [cytosol] + H+ [cytosol]

58. beta-glucuronidase reaction product export 3-Hydroxycarbamazepine, periplasmatic
   3-Hydroxycarbamazepine [cytosol] → 3-Hydroxycarbamazepine [periplasm]

59. 3-Hydroxycarbamazepine diffusion extracellular to periplasm
   3-Hydroxycarbamazepine [extracellular space] ⇌ 3-Hydroxycarbamazepine [periplasm]

60. 3-Hydroxydesloratadine Glucuronide diffusion extracellular to periplasm
   3-Hydroxydesloratadine Glucuronide [extracellular space] ⇌ 3-Hydroxydesloratadine Glucuronide [periplasm]

61. Glucuronate transport in via proton symport 3-Hydroxydesloratadine Glucuronide, periplasmatic
   3-Hydroxydesloratadine Glucuronide [periplasm] + H+ [periplasm] → 3-Hydroxydesloratadine Glucuronide [cytosol] + H+ [cytosol]

62. beta-glucuronidase reaction product export 3-Hydroxydesloratadine, periplasmatic
   3-Hydroxydesloratadine [cytosol] → 3-Hydroxydesloratadine [periplasm]

63. 3-Hydroxydesloratadine diffusion extracellular to periplasm
   3-Hydroxydesloratadine [extracellular space] ⇌ 3-Hydroxydesloratadine [periplasm]

64. 3-Hydroxy N-Desethylamiodarone Glucuronide (3-Hydroxy_MDEA_Glc) (M15) diffusion extracellular to periplasm
   3-Hydroxy N-Desethylamiodarone Glucuronide (3-Hydroxy_MDEA_Glc) (M15) [extracellular space] ⇌ 3-Hydroxy N-Desethylamiodarone Glucuronide (3-Hydroxy_MDEA_Glc) (M15) [periplasm]

65. Glucuronate transport in via proton symport 3-Hydroxy N-Desethylamiodarone Glucuronide (3-Hydroxy_MDEA_Glc) (M15), periplasmatic
   3-Hydroxy N-Desethylamiodarone Glucuronide (3-Hydroxy_MDEA_Glc) (M15) [periplasm] + H+ [periplasm] → 3-Hydroxy N-Desethylamiodarone Glucuronide (3-Hydroxy_MDEA_Glc) (M15) [cytosol] + H+ [cytosol]

66. beta-glucuronidase reaction product export 3-Hydroxy N-Desethylamiodarone (3-Hydroxy_MDEA) (M8), periplasmatic
   3-Hydroxy N-Desethylamiodarone (3-Hydroxy_MDEA) (M8) [cytosol] → 3-Hydroxy N-Desethylamiodarone (3-Hydroxy_MDEA) (M8) [periplasm]

67. 3-Hydroxy N-Desethylamiodarone (3-Hydroxy_MDEA) (M8) diffusion extracellular to periplasm
   3-Hydroxy N-Desethylamiodarone (3-Hydroxy_MDEA) (M8) [extracellular space] ⇌ 3-Hydroxy N-Desethylamiodarone (3-Hydroxy_MDEA) (M8) [periplasm]

68. 3-Hydroxymorphinan O-Glucuronide diffusion extracellular to periplasm
   3-Hydroxymorphinan O-Glucuronide [extracellular space] ⇌ 3-Hydroxymorphinan O-Glucuronide [periplasm]

69. Glucuronate transport in via proton symport 3-Hydroxymorphinan O-Glucuronide, periplasmatic
   3-Hydroxymorphinan O-Glucuronide [periplasm] + H+ [periplasm] → 3-Hydroxymorphinan O-Glucuronide [cytosol] + H+ [cytosol]

70. beta-glucuronidase reaction product export 3-Hydroxymorphinan, periplasmatic
   3-Hydroxymorphinan [cytosol] → 3-Hydroxymorphinan [periplasm]

71. 3-Hydroxymorphinan diffusion extracellular to periplasm
   3-Hydroxymorphinan [extracellular space] ⇌ 3-Hydroxymorphinan [periplasm]

72. 4-Aminobutanoate diffusion extracellular to periplasm
   4-Aminobutanoate [extracellular space] ⇌ 4-Aminobutanoate [periplasm]

73. 4-aminobutyrate reversible transport in via proton symport, irreversible, periplasmatic
   4-Aminobutanoate [periplasm] + H+ [periplasm] → 4-Aminobutanoate [cytosol] + H+ [cytosol]

74. 4-aminobutyrate/glutamate antiport, periplasmatic
   4-Aminobutanoate [cytosol] + L-glutamate [periplasm] ⇌ 4-Aminobutanoate [periplasm] + L-glutamate [cytosol]

75. 4-Aminobenzoate diffusion extracellular to periplasm
   4-Aminobenzoate [extracellular space] ⇌ 4-Aminobenzoate [periplasm]

76. 4-aminobenzoic acid transport via proton symport, periplasmatic
   4-Aminobenzoate [periplasm] + H+ [periplasm] → 4-Aminobenzoate [cytosol] + H+ [cytosol]

77. 4-Dehydroxytempol 1-O-Glucuronide diffusion extracellular to periplasm
   4-Dehydroxytempol 1-O-Glucuronide [extracellular space] ⇌ 4-Dehydroxytempol 1-O-Glucuronide [periplasm]

78. Glucuronate transport in via proton symport 4-Dehydroxytempol 1-O-Glucuronide, periplasmatic
   4-Dehydroxytempol 1-O-Glucuronide [periplasm] + H+ [periplasm] → 4-Dehydroxytempol 1-O-Glucuronide [cytosol] + H+ [cytosol]

79. beta-glucuronidase reaction product export 4-Dehydroxytempol, periplasmatic
   4-Dehydroxytempol [cytosol] → 4-Dehydroxytempol [periplasm]

80. 4-Dehydroxytempol diffusion extracellular to periplasm
   4-Dehydroxytempol [extracellular space] ⇌ 4-Dehydroxytempol [periplasm]

81. 4-OH-midazolam-glucuronide diffusion extracellular to periplasm
   4-OH-midazolam-glucuronide [extracellular space] ⇌ 4-OH-midazolam-glucuronide [periplasm]

82. Glucuronate transport in via proton symport 4-OH-midazolam-glucuronide, periplasmatic
   4-OH-midazolam-glucuronide [periplasm] + H+ [periplasm] → 4-OH-midazolam-glucuronide [cytosol] + H+ [cytosol]

83. beta-glucuronidase reaction product export 4-OH-midazolam, periplasmatic
   4-OH-midazolam [cytosol] → 4-OH-midazolam [periplasm]

84. 4-OH-midazolam diffusion extracellular to periplasm
   4-OH-midazolam [extracellular space] ⇌ 4-OH-midazolam [periplasm]

85. 4-Hydroxydiclofenac Glucuronide diffusion extracellular to periplasm
   4-Hydroxydiclofenac Glucuronide [extracellular space] ⇌ 4-Hydroxydiclofenac Glucuronide [periplasm]

86. Glucuronate transport in via proton symport 4-Hydroxydiclofenac Glucuronide, periplasmatic
   4-Hydroxydiclofenac Glucuronide [periplasm] + H+ [periplasm] → 4-Hydroxydiclofenac Glucuronide [cytosol] + H+ [cytosol]

87. beta-glucuronidase reaction product export 4-Hydroxydiclofenac, periplasmatic
   4-Hydroxydiclofenac [cytosol] → 4-Hydroxydiclofenac [periplasm]

88. 4-Hydroxydiclofenac diffusion extracellular to periplasm
   4-Hydroxydiclofenac [extracellular space] ⇌ 4-Hydroxydiclofenac [periplasm]

89. 4-Hydroxybenzyl Ketoprofen Glucuronide diffusion extracellular to periplasm
   4-Hydroxybenzyl Ketoprofen Glucuronide [extracellular space] ⇌ 4-Hydroxybenzyl Ketoprofen Glucuronide [periplasm]

90. Glucuronate transport in via proton symport 4-Hydroxybenzyl Ketoprofen Glucuronide, periplasmatic
   4-Hydroxybenzyl Ketoprofen Glucuronide [periplasm] + H+ [periplasm] → 4-Hydroxybenzyl Ketoprofen Glucuronide [cytosol] + H+ [cytosol]

91. beta-glucuronidase reaction product export 4-Hydroxybenzyl Ketoprofen, periplasmatic
   4-Hydroxybenzyl Ketoprofen [cytosol] → 4-Hydroxybenzyl Ketoprofen [periplasm]

92. 4-Hydroxybenzyl Ketoprofen diffusion extracellular to periplasm
   4-Hydroxybenzyl Ketoprofen [extracellular space] ⇌ 4-Hydroxybenzyl Ketoprofen [periplasm]

93. 4-Hydroxy Levamisole Glucuronide diffusion extracellular to periplasm
   4-Hydroxy Levamisole Glucuronide [extracellular space] ⇌ 4-Hydroxy Levamisole Glucuronide [periplasm]

94. Glucuronate transport in via proton symport 4-Hydroxy Levamisole Glucuronide, periplasmatic
   4-Hydroxy Levamisole Glucuronide [periplasm] + H+ [periplasm] → 4-Hydroxy Levamisole Glucuronide [cytosol] + H+ [cytosol]

95. beta-glucuronidase reaction product export 4-Hydroxy Levamisole (M1), periplasmatic
   4-Hydroxy Levamisole (M1) [cytosol] → 4-Hydroxy Levamisole (M1) [periplasm]

96. 4-Hydroxy Levamisole (M1) diffusion extracellular to periplasm
   4-Hydroxy Levamisole (M1) [extracellular space] ⇌ 4-Hydroxy Levamisole (M1) [periplasm]

97. 4-Hydroxymethamphetamine Glucuronide diffusion extracellular to periplasm
   4-Hydroxymethamphetamine Glucuronide [extracellular space] ⇌ 4-Hydroxymethamphetamine Glucuronide [periplasm]

98. Glucuronate transport in via proton symport 4-Hydroxymethamphetamine Glucuronide, periplasmatic
   4-Hydroxymethamphetamine Glucuronide [periplasm] + H+ [periplasm] → 4-Hydroxymethamphetamine Glucuronide [cytosol] + H+ [cytosol]

99. beta-glucuronidase reaction product export 4-Hydroxymethamphetamine, periplasmatic
   4-Hydroxymethamphetamine [cytosol] → 4-Hydroxymethamphetamine [periplasm]

100. 4-Hydroxymethamphetamine diffusion extracellular to periplasm
   4-Hydroxymethamphetamine [extracellular space] ⇌ 4-Hydroxymethamphetamine [periplasm]

101. 4-Hydroxypropranolol Glucuronide diffusion extracellular to periplasm
   4-Hydroxypropranolol Glucuronide [extracellular space] ⇌ 4-Hydroxypropranolol Glucuronide [periplasm]

102. Glucuronate transport in via proton symport 4-Hydroxypropranolol Glucuronide, periplasmatic
   4-Hydroxypropranolol Glucuronide [periplasm] + H+ [periplasm] → 4-Hydroxypropranolol Glucuronide [cytosol] + H+ [cytosol]

103. beta-glucuronidase reaction product export 4-Hydroxypropanolol, periplasmatic
   4-Hydroxypropanolol [cytosol] → 4-Hydroxypropanolol [periplasm]

104. 4-Hydroxypropanolol diffusion extracellular to periplasm
   4-Hydroxypropanolol [extracellular space] ⇌ 4-Hydroxypropanolol [periplasm]

105. 4-Hydroxy Triazolam Glucuronide diffusion extracellular to periplasm
   4-Hydroxy Triazolam Glucuronide [extracellular space] ⇌ 4-Hydroxy Triazolam Glucuronide [periplasm]

106. Glucuronate transport in via proton symport 4-Hydroxy Triazolam Glucuronide, periplasmatic
   4-Hydroxy Triazolam Glucuronide [periplasm] + H+ [periplasm] → 4-Hydroxy Triazolam Glucuronide [cytosol] + H+ [cytosol]

107. beta-glucuronidase reaction product export 4-Hydroxytriazolam, periplasmatic
   4-Hydroxytriazolam [cytosol] → 4-Hydroxytriazolam [periplasm]

108. 4-Hydroxytriazolam diffusion extracellular to periplasm
   4-Hydroxytriazolam [extracellular space] ⇌ 4-Hydroxytriazolam [periplasm]

109. 4-Hydroxyvoriconazole Glucuronide diffusion extracellular to periplasm
   4-Hydroxyvoriconazole Glucuronide [extracellular space] ⇌ 4-Hydroxyvoriconazole Glucuronide [periplasm]

110. Glucuronate transport in via proton symport 4-Hydroxyvoriconazole Glucuronide, periplasmatic
   4-Hydroxyvoriconazole Glucuronide [periplasm] + H+ [periplasm] → 4-Hydroxyvoriconazole Glucuronide [cytosol] + H+ [cytosol]

111. beta-glucuronidase reaction product export 4-Hydroxyvoriconazole, periplasmatic
   4-Hydroxyvoriconazole [cytosol] → 4-Hydroxyvoriconazole [periplasm]

112. 4-Hydroxyvoriconazole diffusion extracellular to periplasm
   4-Hydroxyvoriconazole [extracellular space] ⇌ 4-Hydroxyvoriconazole [periplasm]

113. 5-aminosalicylic acid (Mesalamine) diffusion extracellular to periplasm
   5-Aminosalicylic Acid (Mesalamine) [extracellular space] ⇌ 5-Aminosalicylic Acid (Mesalamine) [periplasm]

114. 5-aminosalicylic acid permease, periplasmatic
   5-Aminosalicylic Acid (Mesalamine) [periplasm] ⇌ 5-Aminosalicylic Acid (Mesalamine) [cytosol]

115. 5-Fluorouracil diffusion extracellular to periplasm
   5-Fluorouracil [extracellular space] ⇌ 5-Fluorouracil [periplasm]

116. 5-Fluorouracil transport via Faciliated Diffusion, periplasmatic
   5-Fluorouracil [periplasm] ⇌ 5-Fluorouracil [cytosol]

117. 5-Methyltetrahydrofolate diffusion extracellular to periplasm
   5-Methyltetrahydrofolate [extracellular space] ⇌ 5-Methyltetrahydrofolate [periplasm]

118. 5-hydroxy-fluvastatin-glucuronide diffusion extracellular to periplasm
   5-hydroxy-fluvastatin-glucuronide [extracellular space] ⇌ 5-hydroxy-fluvastatin-glucuronide [periplasm]

119. Glucuronate transport in via proton symport 5-hydroxy-fluvastatin-glucuronide, periplasmatic
   5-hydroxy-fluvastatin-glucuronide [periplasm] + H+ [periplasm] → 5-hydroxy-fluvastatin-glucuronide [cytosol] + H+ [cytosol]

120. beta-glucuronidase reaction product export 5-hydroxy-fluvastatin, periplasmatic
   5-hydroxy-fluvastatin [cytosol] → 5-hydroxy-fluvastatin [periplasm]

121. 5-hydroxy-fluvastatin diffusion extracellular to periplasm
   5-hydroxy-fluvastatin [extracellular space] ⇌ 5-hydroxy-fluvastatin [periplasm]

122. 5-Hydroxy-Sulfapyridine-O-Glucuronide diffusion extracellular to periplasm
   5-Hydroxy-Sulfapyridine-O-Glucuronide [extracellular space] ⇌ 5-Hydroxy-Sulfapyridine-O-Glucuronide [periplasm]

123. Glucuronate transport in via proton symport 5-Hydroxy-Sulfapyridine-O-Glucuronide, periplasmatic
   5-Hydroxy-Sulfapyridine-O-Glucuronide [periplasm] + H+ [periplasm] → 5-Hydroxy-Sulfapyridine-O-Glucuronide [cytosol] + H+ [cytosol]

124. beta-glucuronidase reaction product export 5-Hydroxy-Sulfapyridine, periplasmatic
   5-Hydroxy-Sulfapyridine [cytosol] → 5-Hydroxy-Sulfapyridine [periplasm]

125. 5-Hydroxy-Sulfapyridine diffusion extracellular to periplasm
   5-Hydroxy-Sulfapyridine [extracellular space] ⇌ 5-Hydroxy-Sulfapyridine [periplasm]

126. 6-beta-OH-gliclazide-glucuronide diffusion extracellular to periplasm
   6-beta-OH-gliclazide-glucuronide [extracellular space] ⇌ 6-beta-OH-gliclazide-glucuronide [periplasm]

127. Glucuronate transport in via proton symport 6-beta-OH-gliclazide-glucuronide, periplasmatic
   6-beta-OH-gliclazide-glucuronide [periplasm] + H+ [periplasm] → 6-beta-OH-gliclazide-glucuronide [cytosol] + H+ [cytosol]

128. beta-glucuronidase reaction product export 6-beta-OH-gliclazide, periplasmatic
   6-beta-OH-gliclazide [cytosol] → 6-beta-OH-gliclazide [periplasm]

129. 6-beta-OH-gliclazide diffusion extracellular to periplasm
   6-beta-OH-gliclazide [extracellular space] ⇌ 6-beta-OH-gliclazide [periplasm]

130. 6-hydroxy-fluvastatin-glucuronide diffusion extracellular to periplasm
   6-hydroxy-fluvastatin-glucuronide [extracellular space] ⇌ 6-hydroxy-fluvastatin-glucuronide [periplasm]

131. Glucuronate transport in via proton symport 6-hydroxy-fluvastatin-glucuronide, periplasmatic
   6-hydroxy-fluvastatin-glucuronide [periplasm] + H+ [periplasm] → 6-hydroxy-fluvastatin-glucuronide [cytosol] + H+ [cytosol]

132. beta-glucuronidase reaction product export 6-hydroxy-fluvastatin, periplasmatic
   6-hydroxy-fluvastatin [cytosol] → 6-hydroxy-fluvastatin [periplasm]

133. 6-hydroxy-fluvastatin diffusion extracellular to periplasm
   6-hydroxy-fluvastatin [extracellular space] ⇌ 6-hydroxy-fluvastatin [periplasm]

134. 7-Aminoclonazepam diffusion extracellular to periplasm
   7-Aminoclonazepam [extracellular space] ⇌ 7-Aminoclonazepam [periplasm]

135. 7-beta-OH-gliclazide-glucuronide diffusion extracellular to periplasm
   7-beta-OH-gliclazide-glucuronide [extracellular space] ⇌ 7-beta-OH-gliclazide-glucuronide [periplasm]

136. Glucuronate transport in via proton symport (in),7-beta-OH-gliclazide-glucuronide, periplasmatic
   7-beta-OH-gliclazide-glucuronide [periplasm] + H+ [periplasm] → 7-beta-OH-gliclazide-glucuronide [cytosol] + H+ [cytosol]

137. beta-glucuronidase reaction product export,7-beta-OH-gliclazide, periplasmatic
   7-beta-OH-gliclazide [cytosol] → 7-beta-OH-gliclazide [periplasm]

138. 7-beta-OH-gliclazide diffusion extracellular to periplasm
   7-beta-OH-gliclazide [extracellular space] ⇌ 7-beta-OH-gliclazide [periplasm]

139. 7-Dehydrochenodeoxycholate diffusion extracellular to periplasm
   7-Dehydrochenodeoxycholate [extracellular space] ⇌ 7-Dehydrochenodeoxycholate [periplasm]

140. 3alpha,12alpha-Dihydroxy-7-oxo-5beta-cholanate diffusion extracellular to periplasm
   3alpha,12alpha-Dihydroxy-7-oxo-5beta-cholanate [extracellular space] ⇌ 3alpha,12alpha-Dihydroxy-7-oxo-5beta-cholanate [periplasm]

141. Bile acid transport, 7-Dehydrocholate, periplasmatic
   3alpha,12alpha-Dihydroxy-7-oxo-5beta-cholanate [periplasm] + H+ [periplasm] ⇌ 3alpha,12alpha-Dihydroxy-7-oxo-5beta-cholanate [cytosol] + H+ [cytosol]

142. 7-hydroxy-Efavirenz Glucuronide diffusion extracellular to periplasm
   7-hydroxy-Efavirenz Glucuronide [extracellular space] ⇌ 7-hydroxy-Efavirenz Glucuronide [periplasm]

143. Glucuronate transport in via proton symport 7-hydroxy-Efavirenz Glucuronide, periplasmatic
   7-hydroxy-Efavirenz Glucuronide [periplasm] + H+ [periplasm] → 7-hydroxy-Efavirenz Glucuronide [cytosol] + H+ [cytosol]

144. beta-glucuronidase reaction product export 7-hydroxy-Efavirenz, periplasmatic
   7-hydroxy-Efavirenz [cytosol] → 7-hydroxy-Efavirenz [periplasm]

145. 7-hydroxy-Efavirenz diffusion extracellular to periplasm
   7-hydroxy-Efavirenz [extracellular space] ⇌ 7-hydroxy-Efavirenz [periplasm]

146. 8,14-Dihydroxyefavirenz Glucuronide diffusion extracellular to periplasm
   8,14-Dihydroxyefavirenz Glucuronide [extracellular space] ⇌ 8,14-Dihydroxyefavirenz Glucuronide [periplasm]

147. Glucuronate transport in via proton symport 8 14-Dihydroxyefavirenz Glucuronide, periplasmatic
   8,14-Dihydroxyefavirenz Glucuronide [periplasm] + H+ [periplasm] → 8,14-Dihydroxyefavirenz Glucuronide [cytosol] + H+ [cytosol]

148. beta-glucuronidase reaction product export 8 14-Dihydroxyefavirenz, periplasmatic
   8,14-Dihydroxyefavirenz [cytosol] → 8,14-Dihydroxyefavirenz [periplasm]

149. 8,14-Dihydroxyefavirenz diffusion extracellular to periplasm
   8,14-Dihydroxyefavirenz [extracellular space] ⇌ 8,14-Dihydroxyefavirenz [periplasm]

150. 8-hydroxy-Efavirenz Glucuronide diffusion extracellular to periplasm
   8-hydroxy-Efavirenz Glucuronide [extracellular space] ⇌ 8-hydroxy-Efavirenz Glucuronide [periplasm]

151. Glucuronate transport in via proton symport 8-hydroxy-Efavirenz Glucuronide, periplasmatic
   8-hydroxy-Efavirenz Glucuronide [periplasm] + H+ [periplasm] → 8-hydroxy-Efavirenz Glucuronide [cytosol] + H+ [cytosol]

152. beta-glucuronidase reaction product export 8-hydroxy-Efavirenz, periplasmatic
   8-hydroxy-Efavirenz [cytosol] → 8-hydroxy-Efavirenz [periplasm]

153. 8-hydroxy-Efavirenz diffusion extracellular to periplasm
   8-hydroxy-Efavirenz [extracellular space] ⇌ 8-hydroxy-Efavirenz [periplasm]

154. N-Acetyl-5-Aminosalicylic Acid permease, periplasmatic
   N-Acetyl-5-Aminosalicylic Acid [cytosol] ⇌ N-Acetyl-5-Aminosalicylic Acid [periplasm]

155. N-Acetyl-5-Aminosalicylic Acid diffusion extracellular to periplasm
   N-Acetyl-5-Aminosalicylic Acid [extracellular space] ⇌ N-Acetyl-5-Aminosalicylic Acid [periplasm]

156. acetaldehyde diffusion extracellular to periplasm
   Acetaldehyde [extracellular space] ⇌ Acetaldehyde [periplasm]

157. Acetaldehyde Reversible Transport, periplasmatic
   Acetaldehyde [periplasm] ⇌ Acetaldehyde [cytosol]

158. N-acetyl-D-glucosamine diffusion extracellular to periplasm
   N-acetyl-D-glucosamine [extracellular space] ⇌ N-acetyl-D-glucosamine [periplasm]

159. N-Acetyl-D-glucosamine transport via PEP:Pyr PTS, periplasmatic
   N-acetyl-D-glucosamine [periplasm] + Phosphoenolpyruvate [cytosol] → N-acetyl-D-glucosamine 6-phosphate(2-) [cytosol] + Pyruvate [cytosol]

160. N-Acetylisoniazid permease, periplasmatic
   N-Acetylisoniazid [cytosol] ⇌ N-Acetylisoniazid [periplasm]

161. N-Acetylisoniazid diffusion extracellular to periplasm
   N-Acetylisoniazid [extracellular space] ⇌ N-Acetylisoniazid [periplasm]

162. Acetaminophen glucuronide diffusion extracellular to periplasm
   Acetaminophen glucuronide [extracellular space] ⇌ Acetaminophen glucuronide [periplasm]

163. Glucuronate transport in via proton symport Acetaminophen glucuronide, periplasmatic
   Acetaminophen glucuronide [periplasm] + H+ [periplasm] → Acetaminophen glucuronide [cytosol] + H+ [cytosol]

164. Acetaminophen Glucuronide diffusion extracellular to periplasm
   Acetaminophen Glucuronide [extracellular space] ⇌ Acetaminophen Glucuronide [periplasm]

165. Glucuronate transport in via proton symport Acetaminophen Glucuronide, periplasmatic
   Acetaminophen Glucuronide [periplasm] + H+ [periplasm] → Acetaminophen Glucuronide [cytosol] + H+ [cytosol]

166. beta-glucuronidase reaction product export Acetaminophen, periplasmatic
   acetaminophen/ paracetamol [cytosol] → acetaminophen/ paracetamol [periplasm]

167. acetaminophen/ paracetamol diffusion extracellular to periplasm
   acetaminophen/ paracetamol [extracellular space] ⇌ acetaminophen/ paracetamol [periplasm]

168. Acetyl 4-Aminobenzoylglycine Glucuronide diffusion extracellular to periplasm
   Acetyl 4-Aminobenzoylglycine Glucuronide [extracellular space] ⇌ Acetyl 4-Aminobenzoylglycine Glucuronide [periplasm]

169. Glucuronate transport in via proton symport Acetyl 4-Aminobenzoylglycine Glucuronide, periplasmatic
   Acetyl 4-Aminobenzoylglycine Glucuronide [periplasm] + H+ [periplasm] → Acetyl 4-Aminobenzoylglycine Glucuronide [cytosol] + H+ [cytosol]

170. beta-glucuronidase reaction product export Acetyl 4-Aminobenzoylglycine, periplasmatic
   Acetyl 4-Aminobenzoylglycine [cytosol] → Acetyl 4-Aminobenzoylglycine [periplasm]

171. Acetyl 4-Aminobenzoylglycine diffusion extracellular to periplasm
   Acetyl 4-Aminobenzoylglycine [extracellular space] ⇌ Acetyl 4-Aminobenzoylglycine [periplasm]

172. acetate diffusion extracellular to periplasm
   Acetate [extracellular space] ⇌ Acetate [periplasm]

173. acetate transporter, periplasmatic
   Acetate [periplasm] ⇌ Acetate [cytosol]

174. Adenosine diffusion extracellular to periplasm
   Adenosine [extracellular space] ⇌ Adenosine [periplasm]

175. Adenosine Transport Cnt3, periplasmatic
   Adenosine [periplasm] + H+ [periplasm] ⇌ Adenosine [cytosol] + H+ [cytosol]

176. Adenosylcobalamin diffusion extracellular to periplasm
   Adenosylcobalamin [extracellular space] ⇌ Adenosylcobalamin [periplasm]

177. Adenosylcobalamin transport via ABC system, periplasmatic
   Adenosylcobalamin [periplasm] + ATP [cytosol] + H2O [cytosol] → Adenosylcobalamin [cytosol] + ADP [cytosol] + H+ [cytosol] + phosphate [cytosol]

178. Release of B12 by SIMPle Diffusion, periplasmatic
   Adenosylcobalamin [cytosol] → Adenosylcobalamin [periplasm]

179. 2-Oxoglutarate diffusion extracellular to periplasm
   2-Oxoglutarate [extracellular space] ⇌ 2-Oxoglutarate [periplasm]

180. 2-oxoglutarate reversible transport via symport, periplasmatic
   2-Oxoglutarate [periplasm] + H+ [periplasm] ⇌ 2-Oxoglutarate [cytosol] + H+ [cytosol]

181. L-alanyl-L-aspartate diffusion extracellular to periplasm
   L-alanyl-L-aspartate [extracellular space] ⇌ L-alanyl-L-aspartate [periplasm]

182. L-alanyl-L-aspartate transport via ABC system, periplasmatic
   L-alanyl-L-aspartate [periplasm] + ATP [cytosol] + H2O [cytosol] → ADP [cytosol] + L-alanyl-L-aspartate [cytosol] + H+ [cytosol] + phosphate [cytosol]

183. L-alanyl-L-glutamine diffusion extracellular to periplasm
   L-alanyl-L-glutamine [extracellular space] ⇌ L-alanyl-L-glutamine [periplasm]

184. L-alanyl-L-glutamine transport via ABC system, periplasmatic
   L-alanyl-L-glutamine [periplasm] + ATP [cytosol] + H2O [cytosol] → ADP [cytosol] + L-alanyl-L-glutamine [cytosol] + H+ [cytosol] + phosphate [cytosol]

185. L-alanyl-L-glutamate diffusion extracellular to periplasm
   L-alanyl-L-glutamate [extracellular space] ⇌ L-alanyl-L-glutamate [periplasm]

186. L-alanyl-L-glutamate transport via ABC system, periplasmatic
   L-alanyl-L-glutamate [periplasm] + ATP [cytosol] + H2O [cytosol] → ADP [cytosol] + L-alanyl-L-glutamate [cytosol] + H+ [cytosol] + phosphate [cytosol]

187. L-alanylglycine diffusion extracellular to periplasm
   L-alanylglycine [extracellular space] ⇌ L-alanylglycine [periplasm]

188. L-alanylglycine transport via ABC system, periplasmatic
   L-alanylglycine [periplasm] + ATP [cytosol] + H2O [cytosol] → ADP [cytosol] + L-alanylglycine [cytosol] + H+ [cytosol] + phosphate [cytosol]

189. L-alanyl-L-histidine diffusion extracellular to periplasm
   L-alanyl-L-histidine [extracellular space] ⇌ L-alanyl-L-histidine [periplasm]

190. L-alanyl-L-histidine transport via ABC system, periplasmatic
   L-alanyl-L-histidine [periplasm] + ATP [cytosol] + H2O [cytosol] → ADP [cytosol] + L-alanyl-L-histidine [cytosol] + H+ [cytosol] + phosphate [cytosol]

191. L-alanyl-L-leucine diffusion extracellular to periplasm
   L-alanyl-L-leucine [extracellular space] ⇌ L-alanyl-L-leucine [periplasm]

192. L-alanyl-L-leucine transport via ABC system, periplasmatic
   L-alanyl-L-leucine [periplasm] + ATP [cytosol] + H2O [cytosol] → ADP [cytosol] + L-alanyl-L-leucine [cytosol] + H+ [cytosol] + phosphate [cytosol]

193. L-alanyl-L-threonine diffusion extracellular to periplasm
   L-alanyl-L-threonine [extracellular space] ⇌ L-alanyl-L-threonine [periplasm]

194. L-alanyl-L-threonine transport via ABC system, periplasmatic
   L-alanyl-L-threonine [periplasm] + ATP [cytosol] + H2O [cytosol] → ADP [cytosol] + L-alanyl-L-threonine [cytosol] + H+ [cytosol] + phosphate [cytosol]

195. D-alanine diffusion extracellular to periplasm
   D-alanine [extracellular space] ⇌ D-alanine [periplasm]

196. D-Alanine Transport via Proton Symport, periplasmatic
   D-alanine [periplasm] + H+ [periplasm] ⇌ D-alanine [cytosol] + H+ [cytosol]

197. L-alanine diffusion extracellular to periplasm
   L-alanine [extracellular space] ⇌ L-alanine [periplasm]

198. Transport of Alanine via Pat4, periplasmatic
   L-alanine [periplasm] ⇌ L-alanine [cytosol]

199. L-alanine transport in via proton symport, periplasmatic
   L-alanine [periplasm] + H+ [periplasm] → L-alanine [cytosol] + H+ [cytosol]

200. Allantoin diffusion extracellular to periplasm
   Allantoin [extracellular space] ⇌ Allantoin [periplasm]

201. Allatoin transport in via proton symport, periplasmatic
   Allantoin [periplasm] + H+ [periplasm] ⇌ Allantoin [cytosol] + H+ [cytosol]

202. 4-Hydroxyalprazolam Glucuronide diffusion extracellular to periplasm
   4-Hydroxyalprazolam Glucuronide [extracellular space] ⇌ 4-Hydroxyalprazolam Glucuronide [periplasm]

203. Glucuronate transport in via proton symport 4-Hydroxyalprazolam Glucuronide, periplasmatic
   4-Hydroxyalprazolam Glucuronide [periplasm] + H+ [periplasm] → 4-Hydroxyalprazolam Glucuronide [cytosol] + H+ [cytosol]

204. beta-glucuronidase reaction product export 4-Hydroxyalprazolam, periplasmatic
   4-Hydroxyalprazolam [cytosol] → 4-Hydroxyalprazolam [periplasm]

205. 4-Hydroxyalprazolam diffusion extracellular to periplasm
   4-Hydroxyalprazolam [extracellular space] ⇌ 4-Hydroxyalprazolam [periplasm]

206. Alpha-Hydroxyalprazolam Glucuronide diffusion extracellular to periplasm
   Alpha-Hydroxyalprazolam Glucuronide [extracellular space] ⇌ Alpha-Hydroxyalprazolam Glucuronide [periplasm]

207. Glucuronate transport in via proton symport Alpha-Hydroxyalprazolam Glucuronide, periplasmatic
   Alpha-Hydroxyalprazolam Glucuronide [periplasm] + H+ [periplasm] → Alpha-Hydroxyalprazolam Glucuronide [cytosol] + H+ [cytosol]

208. beta-glucuronidase reaction product export Alpha-Hydroxyalprazolam, periplasmatic
   Alpha-Hydroxyalprazolam [cytosol] → Alpha-Hydroxyalprazolam [periplasm]

209. Alpha-Hydroxyalprazolam diffusion extracellular to periplasm
   Alpha-Hydroxyalprazolam [extracellular space] ⇌ Alpha-Hydroxyalprazolam [periplasm]

210. Desmethylalfentanil Glucuronide (AM14 Glucuronide) diffusion extracellular to periplasm
   Desmethylalfentanil Glucuronide (AM14 Glucuronide) [extracellular space] ⇌ Desmethylalfentanil Glucuronide (AM14 Glucuronide) [periplasm]

211. Glucuronate transport in via proton symport Desmethylalfentanil Glucuronide (AM14 Glucuronide), periplasmatic
   Desmethylalfentanil Glucuronide (AM14 Glucuronide) [periplasm] + H+ [periplasm] → Desmethylalfentanil Glucuronide (AM14 Glucuronide) [cytosol] + H+ [cytosol]

212. beta-glucuronidase reaction product export Desmethylalfentanil (AM14), periplasmatic
   Desmethylalfentanil (AM14) [cytosol] → Desmethylalfentanil (AM14) [periplasm]